One subsystem of Gemmata_massiliana (AuReMe/HoloInteract), a genome-scale metabolic model of Gemmata massiliana: 3 reactions and 5 genes.

reaction | equation | compartment | EC | gene rule | PMID
carbonic anhydrase | hydrogencarbonate + H+ <=> CO2 + H2O | cytosol | - | (SOIL9_RS10260) or (SOIL9_RS27340) or (SOIL9_RS39060) | -
acetyl-CoA carboxylase biotin carboxylase subunit | hydrogencarbonate + a [biotin carboxyl-carrier-protein dimer]-N6-biotinyl-L-lysine + ATP => phosphate + a [carboxyl-carrier protein dimer]-N6-carboxybiotinyl-L-lysine + ADP + H+ | cytosol | - | SOIL9_RS41515 | -
acetyl-CoA carboxylase, carboxyltransferase subunit beta | acetyl-CoA + a [carboxyl-carrier protein dimer]-N6-carboxybiotinyl-L-lysine => malonyl-CoA + a [biotin carboxyl-carrier-protein dimer]-N6-biotinyl-L-lysine | cytosol | - | SOIL9_RS28845 | -

Subsystem: glyoxylate assimilation